Alanine, aspartate and glutamate metabolism in Cellulomonas flavigena (strain ATCC 482 / DSM 20109 / NCIB 8073 / NRS 134)
Subsystem of Path2Models BMID000000140743, a genome-scale metabolic model of Cellulomonas flavigena (strain ATCC 482 / DSM 20109 / NCIB 8073 / NRS 134). It holds 29 reactions and 47 genes.
The model assigns no subsystems; reactions are grouped by the KEGG pathway of their KEGG reaction, so a group may be only a fragment of its pathway. Arrows are two-way because the pipeline did not curate directions.

1. 5-phosphoribosylamine:diphosphate phospho-alpha-D-ribosyltransferase (glutamate-amidating), EC 2.4.2.14
   H2O + L-glutamine zwitterion + 5-phosphoribosyl diphosphate <-> diphosphate(3-) + 5-phosphonato-D-ribosylaminium(1-) + L-glutamate  (intracellular)
   Genes: Cfla_2908 or MetaCyc_GHDJ_2958_MONOMER

2. hydrogen-carbonate:L-glutamine amido-ligase (ADP-forming, carbamate-phosphorylating), EC 6.3.5.5
   H2O + 2 ATP + L-glutamine zwitterion + bicarbonate <-> 2 H(+) + carbamoyl phosphate(2-) + 2 ADP + L-glutamate + phosphate  (intracellular)
   Genes: Cfla_1270 or Cfla_1845 or Cfla_1846 or MetaCyc_GHDJ_1047_MONOMER or MetaCyc_GHDJ_1877_MONOMER or MetaCyc_GHDJ_1876_MONOMER

3. carbamoyl-phosphate:L-aspartate carbamoyltransferase, EC 2.1.3.2
   H(+) + N-carbamoyl-L-aspartate(2-) + phosphate <-> carbamoyl phosphate(2-) + L-aspartate(1-)  (intracellular)
   Genes: Cfla_1842 or MetaCyc_GHDJ_1873_MONOMER

4. IMP:L-aspartate ligase (GDP-forming), EC 6.3.4.4
   H(+) + IMP(2-) + L-aspartate(1-) + GTP <-> 2 H(+) + GDP(2-) + N(6)-(1,2-dicarboxylatoethyl)-AMP(4-) + phosphate  (intracellular)
   Genes: Cfla_2963 or MetaCyc_GHDJ_3013_MONOMER

5. N6-(1,2-dicarboxyethyl)AMP AMP-lyase (fumarate-forming), EC 4.3.2.2
   AMP + fumarate(2-) <-> N(6)-(1,2-dicarboxylatoethyl)-AMP(4-)  (intracellular)
   Genes: Cfla_3429 or MetaCyc_GHDJ_3483_MONOMER

6. aspartate racemase, EC 5.1.1.13
   D-aspartate(1-) <-> L-aspartate(1-)  (intracellular)
   Genes: Cfla_1731 or MetaCyc_GHDJ_1758_MONOMER

7. L-Aspartic acid:oxygen oxidoreductase (deaminating), EC 1.4.3.15, 1.4.3.16, 1.4.3.2
   H2O + dioxygen + L-aspartate(1-) <-> NH4(+) + hydrogen peroxide + oxaloacetate  (intracellular)
   Genes: Cfla_0637

8. L-Alanine:NAD+ oxidoreductase (deaminating), EC 1.4.1.1
   H2O + L-alanine zwitterion + NAD(+) <-> H(+) + NADH(2-) + NH4(+) + pyruvate  (intracellular)
   Genes: Cfla_2017 or Cfla_0691 or MetaCyc_GHDJ_2050_MONOMER

9. Succinate-semialdehyde:NAD+ oxidoreductase, EC 1.2.1.16, 1.2.1.24
   2 H(+) + NADH(2-) + succinate(2-) <-> 4-oxobutanoate + H2O + NAD(+)  (intracellular)
   Genes: Cfla_1526 or Cfla_2579 or MetaCyc_GHDJ_1550_MONOMER

10. L-glutamate:NAD+ oxidoreductase (transaminating), EC 1.4.1.14
   H(+) + NADH(2-) + 2-oxoglutarate + L-glutamine zwitterion <-> NAD(+) + 2 L-glutamate  (intracellular)
   Genes: Cfla_1981 or Cfla_1982 or Cfla_2426 or Cfla_2404 or Cfla_2911 or MetaCyc_GHDJ_2014_MONOMER or MetaCyc_GHDJ_2467_MONOMER

11. L-Alanine:2-oxoglutarate aminotransferase, EC 2.6.1.2
   pyruvate + L-glutamate <-> 2-oxoglutarate + L-alanine zwitterion  (intracellular)
   Genes: Cfla_0691 or Cfla_2017

12. L-Glutamate:NADP+ oxidoreductase (transaminating), EC 1.4.1.13
   H(+) + 2-oxoglutarate + L-glutamine zwitterion + NADPH <-> NADP(+) + 2 L-glutamate  (intracellular)
   Genes: Cfla_1981 or Cfla_1982 or Cfla_2426 or Cfla_2404 or Cfla_2911 or MetaCyc_GHDJ_2014_MONOMER or MetaCyc_GHDJ_2467_MONOMER

13. L-glutamate:NAD+ oxidoreductase (deaminating), EC 1.4.1.2, 1.4.1.3, 1.4.1.4
   H2O + NAD(+) + L-glutamate <-> H(+) + NADH(2-) + NH4(+) + 2-oxoglutarate  (intracellular)
   Genes: Cfla_2404 or Cfla_2911 or Cfla_1981 or Cfla_1982 or Cfla_2426

14. L-Glutamate:NADP+ oxidoreductase (deaminating), EC 1.4.1.13, 1.4.1.2, 1.4.1.3, 1.4.1.4
   H2O + NADP(+) + L-glutamate <-> H(+) + NH4(+) + 2-oxoglutarate + NADPH  (intracellular)
   Genes: Cfla_2404 or Cfla_2911 or Cfla_1981 or Cfla_1982 or Cfla_2426 or MetaCyc_GHDJ_2014_MONOMER or MetaCyc_GHDJ_2467_MONOMER or MetaCyc_GHDJ_2961_MONOMER

15. L-Aspartate:2-oxoglutarate aminotransferase, EC 2.6.1.1
   oxaloacetate + L-glutamate <-> 2-oxoglutarate + L-aspartate(1-)  (intracellular)
   Genes: Cfla_0691

16. 4-aminobutanoate:2-oxoglutarate aminotransferase, EC 2.6.1.19
   4-oxobutanoate + L-glutamate <-> 4-aminobutanoate + 2-oxoglutarate  (intracellular)
   Genes: MetaCyc_GHDJ_1517_MONOMER

17. L-Citrulline:L-aspartate ligase (AMP-forming), EC 6.3.4.5
   H(+) + diphosphate(3-) + AMP + (N(omega)-L-arginino)succinate(1-) <-> L-citrulline zwitterion + ATP + L-aspartate(1-)  (intracellular)
   Genes: Cfla_1647 or MetaCyc_GHDJ_1671_MONOMER

18. L-alanine:oxaloacetate aminotransferase, EC 2.6.1.12
   pyruvate + L-aspartate(1-) <-> L-alanine zwitterion + oxaloacetate  (intracellular)
   Genes: Cfla_0691 or Cfla_2017

19. L-Alanine:glyoxylate aminotransferase, EC 2.6.1.44
   pyruvate + glycine <-> L-alanine zwitterion + glyoxylate  (intracellular)
   Genes: Cfla_0691 or Cfla_2017

20. L-aspartate:L-glutamine amido-ligase (AMP-forming), EC 6.3.5.4
   H2O + ATP + L-glutamine zwitterion + L-aspartate(1-) <-> H(+) + diphosphate(3-) + AMP + L-asparagine zwitterion + L-glutamate  (intracellular)
   Genes: Cfla_1981 or Cfla_1982 or Cfla_2426

21. L-Asparagine amidohydrolase, EC 3.5.1.1, 3.5.1.38, 3.5.5.4
   NH4(+) + L-aspartate(1-) <-> L-asparagine zwitterion + H2O  (intracellular)
   Genes: MetaCyc_GHDJ_3133_MONOMER

22. L-Glutamate:ammonia ligase (ADP-forming), EC 6.3.1.2
   H(+) + L-glutamine zwitterion + ADP + phosphate <-> NH4(+) + ATP + L-glutamate  (intracellular)
   Genes: Cfla_2112 or Cfla_2119 or MetaCyc_GHDJ_2146_MONOMER or MetaCyc_GHDJ_2153_MONOMER

23. (S)-1-pyrroline-5-carboxylate:NAD+ oxidoreductase, EC 1.5.1.-, 1.5.1.12
   2 H2O + (S)-1-pyrroline-5-carboxylate + NAD(+) <-> H(+) + NADH(2-) + L-glutamate  (intracellular)
   Genes: Cfla_2443 or MetaCyc_GHDJ_2484_MONOMER

24. (S)-1-pyrroline-5-carboxylate:NADP+ oxidoreductase, EC 1.5.1.12
   2 H2O + (S)-1-pyrroline-5-carboxylate + NADP(+) <-> H(+) + NADPH + L-glutamate  (intracellular)
   Genes: Cfla_2443

25. L-glutamine:D-fructose-6-phosphate isomerase (deaminating), EC 2.6.1.16
   L-glutamine zwitterion + beta-D-fructofuranose 6-phosphate(2-) <-> 2-ammonio-2-deoxy-D-glucopyranose 6-phosphate(1-) + L-glutamate  (intracellular)
   Genes: Cfla_2605 or Cfla_3073 or MetaCyc_GHDJ_2647_MONOMER

26. L-Glutamine amidohydrolase, EC 1.4.1.13, 1.4.7.1, 3.5.1.2, 3.5.1.38, 4.3.3.6, 6.3.5.4, 6.3.5.5
   H2O + L-glutamine zwitterion <-> NH4(+) + L-glutamate  (intracellular)
   Genes: Cfla_2112 or Cfla_2119 or MetaCyc_GHDJ_1047_MONOMER or MetaCyc_GHDJ_1877_MONOMER or MetaCyc_GHDJ_2014_MONOMER or MetaCyc_GHDJ_2467_MONOMER or MetaCyc_GHDJ_1876_MONOMER or MetaCyc_GHDJ_2015_MONOMER

27. Carbon-dioxide:ammonia ligase (ADP-forming,carbamate-phosphorylating), EC 6.3.4.16
   3 H(+) + carbamoyl phosphate(2-) + 2 ADP + phosphate <-> CO(2) + NH4(+) + H2O + 2 ATP  (intracellular)
   Genes: MetaCyc_GHDJ_1877_MONOMER

28. Succinate-semialdehyde:NADP+ oxidoreductase, EC 1.2.1.16, 1.2.1.79
   2 H(+) + succinate(2-) + NADPH <-> 4-oxobutanoate + H2O + NADP(+)  (intracellular)
   Genes: Cfla_1526 or Cfla_2579 or MetaCyc_GHDJ_1550_MONOMER

29. 2-(Nomega-L-arginino)succinate arginine-lyase (fumarate-forming), EC 4.3.2.1
   L-argininium(1+) + fumarate(2-) <-> (N(omega)-L-arginino)succinate(1-)  (intracellular)
   Genes: Cfla_1648 or MetaCyc_GHDJ_1672_MONOMER